SRR9275002.asm1 (Gibbons-Lab/2021_microbiome_course_data): Methionine Metabolism
Organism: an organism or community that the file does not name
28 reactions and 22 genes.
The model file names no subsystems; reactions are grouped by the subsystem or pathway that their identifiers have in BiGG, VMH, KEGG or MetaCyc, so a group may be only a fragment of its pathway.

- 1,2-Dihydroxy-5-(methylthio)pent-1-en-3-one + O2 -> 4-Methylthio-2-oxobutanoate + Formate + H+ in the cytosol. Acireductone dioxygenase (EC 1.13.11.54), no gene assigned.
- 4-Methylthio-2-oxobutanoate + L-Glutamate <-> 2-Oxoglutarate + H+ + L-Methionine in the cytosol. Methionine transaminase (EC 2.6.1.5, 2.6.1.57), encoded by k141_50_43.
- ATP + H2O + L-Methionine -> S-Adenosyl-L-methionine + Phosphate + Diphosphate in the cytosol. Methionine adenosyltransferase (EC 2.5.1.6), encoded by k141_41_158.
- S-Adenosyl-L-methionine + Cytosine <-> 5-Methylcytosine + S-Adenosyl-L-homocysteine + H+ in the cytosol. Cytosine 5 methyltransferase (EC 2.1.1.37), encoded by k141_37_9 or k141_66_4.
- S-Adenosyl-L-homocysteine + H2O -> Adenine + S-Ribosyl-L-homocysteine in the cytosol. S-adenosylhomocysteine nucleosidase (EC 3.2.2.9), encoded by k141_47_68 or k141_68_5.
- S-Ribosyl-L-homocysteine -> 4,5-dihydroxy-2,3-pentanedione + L-Homocysteine in the cytosol. S-ribosylhomocysteine cleavage enzyme (EC 4.4.1.21), encoded by k141_47_58.
- S-Adenosyl-L-homocysteine + H2O <-> Adenosine + L-Homocysteine in the cytosol. Adenosylhomocysteinase (EC 3.3.1.1), encoded by k141_29_159.
- L-Homocysteine + L-Serine -> L-Cystathionine + H2O in the cytosol. Cystathionine beta synthase (EC 4.2.1.22), encoded by k141_47_54.
- L-Cystathionine + H2O -> 2-Oxobutanoate + L-Cysteine + Ammonium in the cytosol. Cystathionine g lyase (EC 4.4.1.1), encoded by k141_41_49 or k141_41_53 or k141_47_55.
- O Acetyl L homoserine + L-Cysteine <-> Acetate + L-Cystathionine + H+ in the cytosol. Metb1 (rev) (EC 2.5.1.48), encoded by k141_41_53.
- Acetate + H+ + L-Homocysteine + Sulfite + Oxidized thioredoxin -> O Acetyl L homoserine + Reduced thioredoxin + Thiosulfate in the cytosol. HCYSS2, encoded by k141_24_9.
- O Acetyl L homoserine + Methanethiol -> Acetate + H+ + L-Methionine in the cytosol. O acetylhomoserine  thiol  lyase (EC 2.5.1.49), encoded by k141_24_9.
- H2O + L-Methionine -> 2-Oxobutanoate + Methanethiol + Ammonium in the cytosol. Methionine g lyase (EC 4.4.1.11), encoded by k141_41_53 or k141_47_55 or k141_77_178.
- L-Homocysteine + 5 Methyltetrahydropteroyltri L glutamate C25H36N8O12 <-> Tetrahydropteroyltri L glutamate C24H34N8O12 + L-Methionine in the cytosol. MS_1, encoded by k141_29_75.
- O Acetyl L homoserine + Hydrogen sulfide -> Acetate + H+ + L-Homocysteine in the cytosol. O acetylhomoserine  thiol  lyase (EC 2.5.1.49), encoded by k141_24_9 or k141_41_53 or k141_77_178.
- S-Adenosyl-L-methionine + L-Homocysteine -> S-Adenosyl-L-homocysteine + H+ + L-Methionine in the cytosol. Homocysteine S-methyltransferase (EC 2.1.1.10), encoded by k141_66_158.
- L-Homocysteine + S-Methyl-L-methionine -> H+ + 2 L-Methionine in the cytosol. Homocysteine Methyltransferase (EC 2.1.1.10), no gene assigned.
- 5-Methyltetrahydrofolate + L-Homocysteine -> H+ + L-Methionine + 5,6,7,8-Tetrahydrofolate in the cytosol. Methionine synthase (EC 2.1.1.13), encoded by k141_81_15.
- L-Homocysteine + 5 Methyltetrahydropteroyltri L glutamate C25H36N8O12 -> Tetrahydropteroyltri L glutamate C24H34N8O12 + L-Methionine in the cytosol. 5 methyltetrahydropteroyltriglutamate homocysteine S methyltransferase (EC 2.1.1.14), encoded by k141_81_15.
- Hydrogen sulfide + O-Succinyl-L-homoserine <-> L-Homocysteine + Succinate + H+ in the cytosol. O succinylhomoserine lyase  H2S (EC 2.5.1.-, 2.5.1.48), encoded by k141_41_53 or k141_47_55.
- Hydrogen sulfide + O-Succinyl-L-homoserine <-> H+ + L-Homocysteine + Succinate in the cytosol. O-succinylhomoserine lyase (H2S) (EC 2.5.1.-, 2.5.1.48), encoded by k141_24_9 or k141_41_53.
- L-Methionine Sulfoxide + Reduced thioredoxin -> H2O + L-Methionine + Oxidized thioredoxin in the cytosol. L-methionine-S-oxide reductase (EC 1.8.4.13, 1.8.4.14), encoded by k141_10_5.
- L-methionine-R-sulfoxide + Reduced thioredoxin -> H2O + L-Methionine + Oxidized thioredoxin in the cytosol. L-methionine-R-sulfoxide reductase (EC 1.8.4.14), encoded by k141_10_5.
- L-Cystathionine + H2O -> L-Homocysteine + Ammonium + Pyruvate in the cytosol. Cystathionine b-lyase (EC 4.4.1.8), encoded by k141_16_23 or k141_41_53 or k141_44_8 or k141_81_30.
- L-Cysteine + O-Succinyl-L-homoserine -> L-Cystathionine + H+ + Succinate in the cytosol. O-succinylhomoserine lyase (L-cysteine) (EC 2.5.1.48), encoded by k141_24_9 or k141_41_53 or k141_47_55.
- Acetyl-CoA + L-Homoserine -> O Acetyl L homoserine + CoA in the cytosol. Homoserine O trans acetylase (EC 2.3.1.31), encoded by k141_24_9 or k141_46_15.
- L-Homoserine + Succinyl-CoA -> CoA + O-Succinyl-L-homoserine in the cytosol. Homoserine O-succinyltransferase (EC 2.3.1.46), encoded by k141_46_15.
- H2O + O-Succinyl-L-homoserine -> 2-Oxobutanoate + H+ + Ammonium + Succinate in the cytosol. O succinylhomoserine lyase  elimination   reversible (EC 2.5.1.48, 4.2.99.9), encoded by k141_41_53 or k141_47_55.

Genes: k141_47_68, k141_68_5, k141_29_159, k141_24_9, k141_41_53, k141_77_178, k141_50_43, k141_41_49, k141_47_55, k141_16_23, k141_44_8, k141_81_30, k141_47_54, k141_37_9, k141_66_4, k141_66_158, k141_46_15, k141_41_158, k141_81_15, k141_10_5, k141_29_75, k141_47_58